# Cardiolipin Biosynthesis CL(i-12:0/13:0/i-13:0/i-22:0) (SMP0228161)

Organism: Homo sapiens
Category: Metabolite Pathway / Metabolic

## Summary
Cardiolipin (CL) is an important component of the inner mitochondrial membrane where it constitutes about 20% of the total lipid composition. It is essential for the optimal function of numerous enzymes that are involved in mitochondrial energy metabolism (Wikipedia). Cardiolipin biosynthesis occurs mainly in the mitochondria, but there also exists an alternative synthesis route for CDP-diacylglycerol that takes place in the endoplasmic reticulum. This second route may supplement this pathway. All membrane-localized enzymes are coloured dark green in the image. First, dihydroxyacetone phosphate (or glycerone phosphate) from glycolysis is used by the cytosolic enzyme glycerol-3-phosphate dehydrogenase [NAD(+)] to synthesize sn-glycerol 3-phosphate. Second, the mitochondrial outer membrane enzyme glycerol-3-phosphate acyltransferase esterifies an acyl-group to the sn-1 position of sn-glycerol 3-phosphate to form 1-acyl-sn-glycerol 3-phosphate (lysophosphatidic acid or LPA). Third, the enzyme 1-acyl-sn-glycerol-3-phosphate acyltransferase converts LPA into phosphatidic acid (PA or 1,2-diacyl-sn-glycerol 3-phosphate) by esterifying an acyl-group to the sn-2 position of the glycerol backbone. PA is then transferred to the inner mitochondrial membrane to continue cardiolipin synthesis. Fourth, magnesium-dependent phosphatidate cytidylyltransferase catalyzes the conversion of PA into CDP-diacylglycerol. Fifth, CDP-diacylglycerol--glycerol-3-phosphate 3-phosphatidyltransferase synthesizes phosphatidylglycerophosphate (PGP). Sixth, phosphatidylglycerophosphatase and protein-tyrosine phosphatase dephosphorylates PGP to form phosphatidylglycerol (PG). Last, cardiolipin synthase catalyzes the synthesis of cardiolipin by transferring a phosphatidyl group from a second CDP-diacylglycerol to PG. It requires a divalent metal cation cofactor.

## Proteins
Glycerol-3-phosphate dehydrogenase [NAD(+)], cytoplasmic (GPD1, P21695); 1-Acyl-sn-glycerol-3-phosphate acyltransferase epsilon (AGPAT5, Q9NUQ2); Phosphatidate cytidylyltransferase 2 (CDS2, O95674); CDP-diacylglycerol--glycerol-3-phosphate 3-phosphatidyltransferase, mitochondrial (PGS1, Q32NB8); Phosphatidylglycerophosphatase and protein-tyrosine phosphatase 1 (PTPMT1, Q8WUK0); Cardiolipin synthase (CRLS1, Q9UJA2); Glycerol-3-phosphate acyltransferase

## Genes in the diagram
GPAM

## Metabolites
CDP-DG(i-13:0/i-22:0); Coenzyme A; Cytidine monophosphate; Cytidine triphosphate; Dihydroxyacetone phosphate; Glycerol 3-phosphate; Hydrogen Ion; Isododecanoyl-CoA; LysoPA(i-12:0/0:0); NAD; NADH; PG(16:0/16:0); Phosphate; Pyrophosphate; Tridecanoyl-CoA; Water

## Reactions among these elements
1. Dihydroxyacetone phosphate + NADH => Glycerol 3-phosphate + NAD; catalysed by Glycerol-3-phosphate dehydrogenase [NAD(+)], cytoplasmic (GPD1)
2. Isododecanoyl-CoA + Glycerol 3-phosphate => Coenzyme A + LysoPA(i-12:0/0:0); catalysed by Glycerol-3-phosphate acyltransferase (GPAM)

## References
PMID 16678169, PMID 21173190, PMID 22409430, PMID 18238778, PMID 16460752, PMID 24549054, PMID 7772607, PMID 14702039, PMID 17974005